One subsystem of Phaeodactylum tricornutum CCAP 1055_GCF_000150955.2.seed (wupeng1998/PEAR), a genome-scale metabolic model of Phaeodactylum tricornutum: 13 reactions and 10 genes.
The model file names no subsystems; reactions are grouped by the subsystem or pathway that their identifiers have in BiGG, VMH, KEGG or MetaCyc, so a group may be only a fragment of its pathway.

1. (R)-2,3-Dihydroxy-3-methylpentanoate:NADP+ oxidoreductase (isomerizing), EC 1.1.1.86
   NADP + 2,3-Dihydroxy-3-methylvalerate <-> NADPH + H+ + (R)-3-Hydroxy-3-methyl-2-oxopentanoate  (cytosol)
   Genes: XP_002185094.1 or XP_002176152.1

2. L-Valine:pyruvate aminotransferase, EC 2.6.1.66
   Pyruvate + L-Valine <-> L-Alanine + 3-Methyl-2-oxobutanoate  (cytosol)
   Genes: XP_002177862.1

3. acetyl-CoA:3-methyl-2-oxobutanoate C-acetyltransferase (thioester-hydrolysing, carboxymethyl-forming), EC 2.3.3.13, 4.1.3.12
   H2O + Acetyl-CoA + 3-Methyl-2-oxobutanoate -> CoA + H+ + 2-Isopropylmalate  (cytosol)
   Genes: XP_002178632.1

4. 2-Isopropylmalate hydro-lyase, EC 4.2.1.33
   2-Isopropylmalate <-> H2O + 2-Isopropylmaleate  (cytosol)
   Genes: XP_002177302.1 or XP_002177302.1

5. 3-Isopropylmalate hydro-lyase, EC 4.2.1.33
   3-Isopropylmalate <-> H2O + 2-Isopropylmaleate  (cytosol)
   Genes: XP_002177302.1 or XP_002177302.1

6. 3-Isopropylmalate:NAD+ oxidoreductase, EC 1.1.1.85
   NAD + 3-Isopropylmalate <-> NADH + H+ + 2-isopropyl-3-oxosuccinate  (cytosol)
   Genes: XP_002180930.1

7. 2-Oxo-4-methyl-3-carboxypentanoate decarboxylation
   H+ + 2-isopropyl-3-oxosuccinate -> CO2 + 4MOP  (cytosol)

8. (R)-2,3-Dihydroxy-3-methylpentanoate hydro-lyase, EC 4.2.1.9
   2,3-Dihydroxy-3-methylvalerate -> H2O + 3MOP  (cytosol)
   Genes: XP_002180649.1

9. (2R,3S)-3-methylmalate:NAD+ oxidoreductase, EC 1.1.1.85
   NADH + CO2 + 2-Oxobutyrate <-> NAD + D-erythro-3-Methylmalate  (cytosol)
   Genes: XP_002180930.1

10. (R)-2,3-Dihydroxy-3-methylbutanoate:NADP+ oxidoreductase (isomerizing), EC 1.1.1.86
   NADP + 2,3-Dihydroxy-isovalerate <-> NADPH + H+ + 2-Oxo-3-hydroxyisovalerate  (cytosol)
   Genes: XP_002185094.1 or XP_002176152.1

11. rxn05109, EC 2.3.1.182
   H2O + Pyruvate + Acetyl-CoA -> CoA + H+ + D-Citramalate  (cytosol)
   Genes: XP_002182282.1

12. pyruvate:2-oxobutanoate acetaldehydetransferase (decarboxylating), EC 2.2.1.6
   Pyruvate + H+ + 2-Oxobutyrate -> CO2 + 2-Aceto-2-hydroxybutanoate  (cytosol)
   Genes: XP_002179187.1 or XP_002181443.1

13. (S)-2-Aceto-2-hydroxybutanoate:NADP+ oxidoreductase (isomerizing), EC 1.1.1.86, 5.4.99.3
   2-Aceto-2-hydroxybutanoate -> (R)-3-Hydroxy-3-methyl-2-oxopentanoate  (cytosol)

Subsystem: Valine, leucine and isoleucine biosynthesis